One subsystem of KBase model GCF_001025155.1, a genome-scale metabolic model of Bifidobacterium angulatum DSM 20098 = JCM 7096: 11 reactions and 8 genes.
The model file names no subsystems; reactions are grouped by the subsystem or pathway that their identifiers have in BiGG, VMH, KEGG or MetaCyc, so a group may be only a fragment of its pathway.

reaction | equation | compartment | EC | gene rule | PMID
CoA:apo-[acyl-carrier-protein] pantetheinephosphotransferase | CoA + apo-ACP <-> Adenosine 3-5-bisphosphate + ACP | cytosol | 2.7.8.-, 2.7.8.7 | BBAG_RS00840 | -
ATP:pantothenate 4'-phosphotransferase | ATP + PAN <-> ADP + H+ + 4-phosphopantothenate | cytosol | 2.7.1.33 | BBAG_RS07440 | -
(R)-4'-Phosphopantothenate:L-cysteine ligase | CTP + L-Cysteine + 4-phosphopantothenate -> PPi + CMP + 2 H+ + (R)-4'-Phosphopantothenoyl-L-cysteine | cytosol | 6.3.2.5 | BBAG_RS07435 | -
N-[(R)-4'-Phosphopantothenoyl]-L-cysteine carboxy-lyase | H+ + (R)-4'-Phosphopantothenoyl-L-cysteine -> CO2 + Phosphopantetheine | cytosol | 4.1.1.36 | BBAG_RS07435 | -
ATP:pantetheine-4'-phosphate adenylyltransferase | ATP + Phosphopantetheine <-> PPi + Dephospho-CoA | cytosol | 2.7.7.3 | coaD [BBAG_RS01010] | -
ATP:dephospho-CoA 3'-phosphotransferase | ATP + Dephospho-CoA -> ADP + CoA + H+ | cytosol | 2.7.1.24 | coaE [BBAG_RS05160] | -
(R)-4'-Phosphopantothenate:L-cysteine ligase | ATP + L-Cysteine + 4-phosphopantothenate -> PPi + AMP + 2 H+ + (R)-4'-Phosphopantothenoyl-L-cysteine | cytosol | 6.3.2.5, 6.3.2.51 | BBAG_RS07435 | -
(R)-Pantoate:NADP+ 2-oxidoreductase | NADP + Pantoate <-> NADPH + H+ + 2-Dehydropantoate | cytosol | 1.1.1.169 | (ilvC [BBAG_RS00375] and ilvC [BBAG_RS00370]) or BBAG_RS01980 | -
2,3-Dihydroxy-3-methylbutanoate:NADP+ oxidoreductase (isomerizing) | NADPH + H+ + ALCTT <-> NADP + 2,3-Dihydroxy-isovalerate | cytosol | 1.1.1.86 | ilvC [BBAG_RS00375] and ilvC [BBAG_RS00370] | -
2,3-Dihydroxy-3-methylbutanoate hydro-lyase | 2,3-Dihydroxy-isovalerate -> H2O + 3-Methyl-2-oxobutanoate | cytosol | 4.2.1.9 | ilvD [BBAG_RS02155] | -
5,10-Methylenetetrahydrofolate:3-methyl-2-oxobutanoate hydroxymethyltransferase | H2O + 3-Methyl-2-oxobutanoate + 5-10-Methylenetetrahydrofolate -> Tetrahydrofolate + 2-Dehydropantoate | cytosol | 2.1.2.11 | - | -

Subsystem: Pantothenate and CoA biosynthesis